gamma-resorcylate degradation II in an organism or community that the file does not name
Subsystem of GCA_040096145.1 (dienerlab/2026_strain_course), a genome-scale metabolic model of an organism or community that the file does not name. It holds 3 reactions and 10 genes.

reaction | equation | compartment | EC | gene rule | PMID
rxn02141_c0: 3-oxoadipate:NAD+ oxidoreductase | H+ + NADH + Maleylacetate → NAD + 3-Oxoadipate | cytosol | 1.3.1.32 | JBBMFH010000007_1_132 or JBBMFH010000012_1_32 or JBBMFH010000012_1_91 or JBBMFH010000016_1_84 or JBBMFH010000017_1_39 or JBBMFH010000024_1_24 or JBBMFH010000029_1_24 or JBBMFH010000029_1_8 or JBBMFH010000035_1_39 or JBBMFH010000042_1_10 | -
rxn02142_c0: 3-oxoadipate:NADP+ oxidoreductase | H+ + NADPH + Maleylacetate → NADP + 3-Oxoadipate | cytosol | 1.3.1.32 | JBBMFH010000007_1_132 or JBBMFH010000012_1_32 or JBBMFH010000012_1_91 or JBBMFH010000016_1_84 or JBBMFH010000017_1_39 or JBBMFH010000024_1_24 or JBBMFH010000029_1_24 or JBBMFH010000029_1_8 or JBBMFH010000035_1_39 or JBBMFH010000042_1_10 | -
rxn16086_c0: maleylacetate reductase | H+ + NADH + 5-Methylmaleylacetate → NAD + 2-Methyl-3-oxoadipate | cytosol | 1.3.1.32 | JBBMFH010000007_1_132 or JBBMFH010000012_1_32 or JBBMFH010000012_1_91 or JBBMFH010000016_1_84 or JBBMFH010000017_1_39 or JBBMFH010000024_1_24 or JBBMFH010000029_1_24 or JBBMFH010000029_1_8 or JBBMFH010000035_1_39 or JBBMFH010000042_1_10 | -